A KEGG organism pathway
Organism: Corynebacterium sp. NML98-0116 (Prokaryotes > Bacteria > Actinomycetota > Corynebacterium)
Projected from a reference pathway through KEGG orthologs, so not all of it need apply to this organism.
Only part of this genome's gene assignments is listed here.

Reaction sequence 1 (genes listed for only part of it)
1) GTP => Formamidopyrimidine nucleoside triphosphate. GTP + H2O <=> Formamidopyrimidine nucleoside triphosphate (R00428, EC 3.5.4.16). Catalysed by GTP cyclohydrolase IA: BJP05_01655.
2) Formamidopyrimidine nucleoside triphosphate => 2,5-Diaminopyrimidine nucleoside triphosphate. Formamidopyrimidine nucleoside triphosphate + H2O <=> 2,5-Diaminopyrimidine nucleoside triphosphate + Formate (R05046, EC 3.5.4.16). Catalysed by GTP cyclohydrolase IA: BJP05_01655.
3) 2,5-Diaminopyrimidine nucleoside triphosphate <=> 2,5-Diamino-6-(5'-triphosphoryl-3',4'-trihydroxy-2'-oxopentyl)-amino-4-oxopyrimidine (R05048, EC 3.5.4.16). Catalysed by GTP cyclohydrolase IA: BJP05_01655.
4) 2,5-Diamino-6-(5'-triphosphoryl-3',4'-trihydroxy-2'-oxopentyl)-amino-4-oxopyrimidine => 7,8-Dihydroneopterin 3'-triphosphate. 7,8-Dihydroneopterin 3'-triphosphate + H2O <=> 2,5-Diamino-6-(5'-triphosphoryl-3',4'-trihydroxy-2'-oxopentyl)-amino-4-oxopyrimidine (R04639, EC 3.5.4.16). Catalysed by GTP cyclohydrolase IA: BJP05_01655.
5) 7,8-Dihydroneopterin 3'-triphosphate => Dihydroneopterin phosphate. Reaction R04638.
6) Dihydroneopterin phosphate => 7,8-Dihydroneopterin. Reaction R04621.
- Alternative to steps 5-6: 7,8-Dihydroneopterin 3'-triphosphate => 7,8-Dihydroneopterin. 7,8-Dihydroneopterin 3'-triphosphate + 3 H2O <=> 7,8-Dihydroneopterin + 3 Orthophosphate (R04620, EC 3.1.3.1). Catalysed by alkaline phosphatase: BJP05_09740.
7) 7,8-Dihydroneopterin => 6-(Hydroxymethyl)-7,8-dihydropterin. 7,8-Dihydroneopterin <=> Glycolaldehyde + 6-(Hydroxymethyl)-7,8-dihydropterin (R03504, EC 4.1.2.25). Catalysed by 7,8-dihydroneopterin aldolase/epimerase/oxygenase: BJP05_01665.
8) 6-(Hydroxymethyl)-7,8-dihydropterin => 6-Hydroxymethyl-7,8-dihydropterin diphosphate. ATP + 6-(Hydroxymethyl)-7,8-dihydropterin <=> AMP + 6-Hydroxymethyl-7,8-dihydropterin diphosphate (R03503, EC 2.7.6.3). Catalysed by 2-amino-4-hydroxy-6-hydroxymethyldihydropteridine diphosphokinase: BJP05_01670.
9) From the product of step 7: 6-(Hydroxymethyl)-7,8-dihydropterin => Dihydropteroate. 6-(Hydroxymethyl)-7,8-dihydropterin + 4-Aminobenzoate <=> Dihydropteroate + H2O (R03066, EC 2.5.1.15). Catalysed by dihydropteroate synthase: BJP05_01660.
10) From the product of step 8: 6-Hydroxymethyl-7,8-dihydropterin diphosphate => Dihydropteroate. 6-Hydroxymethyl-7,8-dihydropterin diphosphate + 4-Aminobenzoate <=> Diphosphate + Dihydropteroate (R03067, EC 2.5.1.15). Catalysed by dihydropteroate synthase: BJP05_01660.
11) Dihydropteroate => Dihydrofolate. ATP + Dihydropteroate + L-Glutamate <=> ADP + Orthophosphate + Dihydrofolate (R02237, EC 6.3.2.12, 6.3.2.17). Catalysed by dihydrofolate synthase / folylpolyglutamate synthase: BJP05_02525.
12) Dihydrofolate <=> Tetrahydrofolate. Tetrahydrofolate + NAD+ <=> Dihydrofolate + NADH + H+ (R00936, EC 1.5.1.3). Catalysed by dihydrofolate reductase: BJP05_07310. Alternatively: Tetrahydrofolate + NADP+ <=> Dihydrofolate + NADPH + H+ (R00939, EC 1.5.1.3). Catalysed by dihydrofolate reductase: BJP05_07310.

Reaction sequence 2 (genes listed for only part of it)
1) GTP => (8S)-3',8-Cyclo-7,8-dihydroguanosine 5'-triphosphate. GTP + S-Adenosyl-L-methionine + Reduced acceptor <=> (8S)-3',8-Cyclo-7,8-dihydroguanosine 5'-triphosphate + 5'-Deoxyadenosine + L-Methionine + Acceptor (R09394, EC 4.1.99.22). Catalysed by GTP 3',8-cyclase: BJP05_06045.
2) (8S)-3',8-Cyclo-7,8-dihydroguanosine 5'-triphosphate => Precursor Z. (8S)-3',8-Cyclo-7,8-dihydroguanosine 5'-triphosphate + H2O <=> Precursor Z + Diphosphate (R11372, EC 4.6.1.17). Catalysed by cyclic pyranopterin monophosphate synthase: BJP05_06055.
3) Precursor Z => Molybdopterin. Precursor Z + 2 Thiocarboxy-[sulfur-carrier protein] <=> Molybdopterin + 2 Sulfur-carrier protein (R09395, EC 2.8.1.12). Catalysed by molybdopterin synthase catalytic subunit: BJP05_06120.
4) Molybdopterin => Adenylated molybdopterin. Reaction R09726.
5) Adenylated molybdopterin => Molybdoenzyme molybdenum cofactor. Adenylated molybdopterin + Molybdate <=> Molybdoenzyme molybdenum cofactor + AMP + H2O (R09735, EC 2.10.1.1). Catalysed by molybdopterin molybdotransferase: BJP05_06050, BJP05_06110, BJP05_07160.

Further reactions
- GTP => 2,5-Diamino-6-(5-phospho-D-ribosylamino)pyrimidin-4(3H)-one. GTP + 4 H2O <=> Formate + 2,5-Diamino-6-(5-phospho-D-ribosylamino)pyrimidin-4(3H)-one + 2 Orthophosphate (R00425, EC 3.5.4.25). Catalysed by 3,4-dihydroxy 2-butanone 4-phosphate synthase / GTP cyclohydrolase II: BJP05_04800.
- 7,8-Dihydroneopterin => 7,8-Dihydroxanthopterin. 7,8-Dihydroneopterin + Oxygen <=> 7,8-Dihydroxanthopterin + Formate + Glycolaldehyde (R11037, EC 1.13.11.81). Catalysed by 7,8-dihydroneopterin aldolase/epimerase/oxygenase: BJP05_01665.
- 7,8-Dihydroneopterin <=> 7,8-Dihydromonapterin (R11073, EC 5.1.99.8). Catalysed by 7,8-dihydroneopterin aldolase/epimerase/oxygenase: BJP05_01665.
- Dihydrofolate <=> Folate. Dihydrofolate + NAD+ <=> Folate + NADH + H+ (R02235, EC 1.5.1.3). Catalysed by dihydrofolate reductase: BJP05_07310.
- Folate => Tetrahydrofolate. Tetrahydrofolate + 2 NAD+ <=> Folate + 2 NADH + 2 H+ (R00937, EC 1.5.1.3). Catalysed by dihydrofolate reductase: BJP05_07310.
- Tetrahydrofolate <=> THF-L-glutamate. ATP + Tetrahydrofolate + L-Glutamate <=> ADP + Orthophosphate + THF-L-glutamate (R00942, EC 6.3.2.17). Catalysed by dihydrofolate synthase / folylpolyglutamate synthase: BJP05_02525.
- Folate => Tetrahydrofolate. Tetrahydrofolate + 2 NADP+ <=> Folate + 2 NADPH + 2 H+ (R00940, EC 1.5.1.3). Catalysed by dihydrofolate reductase: BJP05_07310.
- Dihydrofolate <=> Folate. Dihydrofolate + NADP+ <=> Folate + NADPH + H+ (R02236, EC 1.5.1.3). Catalysed by dihydrofolate reductase: BJP05_07310.
- 7,8-Dihydrobiopterin => Tetrahydrobiopterin. Tetrahydrobiopterin + NADP+ <=> 7,8-Dihydrobiopterin + NADPH + H+ (R11765, EC 1.5.1.3). Catalysed by dihydrofolate reductase: BJP05_07310.
- 4-Amino-4-deoxychorismate => 4-Aminobenzoate. 4-Amino-4-deoxychorismate <=> 4-Aminobenzoate + Pyruvate (R05553, EC 4.1.3.38). Catalysed by 4-amino-4-deoxychorismate lyase: BJP05_01945.
- THF-polyglutamate <=> THF-polyglutamate. ATP + THF-polyglutamate(n) + L-Glutamate <=> ADP + Orthophosphate + THF-polyglutamate(n+1) (R04241, EC 6.3.2.17). Catalysed by dihydrofolate synthase / folylpolyglutamate synthase: BJP05_02525.

Name of this pathway: Folate biosynthesis - Corynebacterium sp. NML98-0116
KEGG pathway corn00790
Class: Metabolism > Metabolism of cofactors and vitamins

Modules complete in this genome
- Tetrahydrofolate biosynthesis, GTP => THF (M00126)
